Metabolic pathways - Thermogutta terrifontis (part 4 of 6)
KEGG pathway ttf01100
Organism: Thermogutta terrifontis (Prokaryotes > Bacteria > Planctomycetota > Thermogutta)
Derived from the reference map by orthology, which does not show that the pathway is active here.

Pantothenate biosynthesis, valine/L-aspartate => pantothenate (module M00119, partly present)
2) 3-Methyl-2-oxobutanoic acid <=> 2-Dehydropantoate. 5,10-Methylenetetrahydrofolate + 3-Methyl-2-oxobutanoic acid + H2O <=> Tetrahydrofolate + 2-Dehydropantoate (R01226, EC 2.1.2.11). Catalysed by 3-methyl-2-oxobutanoate hydroxymethyltransferase: THTE_1575.
3) 2-Dehydropantoate <=> (R)-Pantoate. Reaction R02472. No gene is listed for this step.
4) New starting compound: L-Aspartate <=> beta-Alanine. L-Aspartate <=> beta-Alanine + CO2 (R00489, EC 4.1.1.11). Catalysed by aspartate 1-decarboxylase: THTE_4138.
5) (R)-Pantoate + beta-Alanine <=> Pantothenate. ATP + (R)-Pantoate + beta-Alanine <=> AMP + Diphosphate + Pantothenate (R02473, EC 6.3.2.1). Catalysed by pantoate--beta-alanine ligase: THTE_4190.

Molybdenum cofactor biosynthesis, GTP => molybdenum cofactor (module M00880, partly present)
1) GTP <=> (8S)-3',8-Cyclo-7,8-dihydroguanosine 5'-triphosphate. GTP + S-Adenosyl-L-methionine + Reduced acceptor <=> (8S)-3',8-Cyclo-7,8-dihydroguanosine 5'-triphosphate + 5'-Deoxyadenosine + L-Methionine + Acceptor (R09394, EC 4.1.99.22). Catalysed by GTP 3',8-cyclase: THTE_0268.
2) (8S)-3',8-Cyclo-7,8-dihydroguanosine 5'-triphosphate <=> Precursor Z. (8S)-3',8-Cyclo-7,8-dihydroguanosine 5'-triphosphate + H2O <=> Precursor Z + Diphosphate (R11372, EC 4.6.1.17). Catalysed by cyclic pyranopterin monophosphate synthase: THTE_0273.
3) Precursor Z <=> Molybdopterin. Precursor Z + 2 Thiocarboxy-[sulfur-carrier protein] <=> Molybdopterin + 2 Sulfur-carrier protein (R09395, EC 2.8.1.12). Catalysed by molybdopterin synthase catalytic subunit: THTE_0271.
4) Molybdopterin <=> Adenylated molybdopterin. Reaction R09726. No gene is listed for this step.
5) Adenylated molybdopterin <=> Molybdoenzyme molybdenum cofactor. Adenylated molybdopterin + Molybdate <=> Molybdoenzyme molybdenum cofactor + AMP + H2O (R09735, EC 2.10.1.1). Catalysed by molybdopterin molybdotransferase: THTE_0272.

Phenylalanine biosynthesis, chorismate => phenylpyruvate => phenylalanine (module M00024, partly present)
1) Chorismate <=> Prephenate (R01715, EC 5.4.99.5). Catalysed by chorismate mutase: THTE_2968; chorismate mutase / prephenate dehydratase: THTE_2090.
2) Prephenate <=> Phenylpyruvate. Prephenate <=> Phenylpyruvate + H2O + CO2 (R01373, EC 4.2.1.51). Catalysed by chorismate mutase / prephenate dehydratase: THTE_2090.
3) Phenylpyruvate <=> L-Phenylalanine. L-Phenylalanine + 2-Oxoglutarate <=> Phenylpyruvate + L-Glutamate (R00694, EC 2.6.1.1, 2.6.1.9). Catalysed by aspartate aminotransferase: THTE_3651; histidinol-phosphate aminotransferase: THTE_2689.

C10-C20 isoprenoid biosynthesis, bacteria (module M00364, partly present)
1) Dimethylallyl diphosphate + Isopentenyl diphosphate <=> Geranyl diphosphate. Dimethylallyl diphosphate + Isopentenyl diphosphate <=> Diphosphate + Geranyl diphosphate (R01658, EC 2.5.1.1). Catalysed by geranylgeranyl diphosphate synthase, type II: THTE_1982.
2) Geranyl diphosphate + Isopentenyl diphosphate <=> trans,trans-Farnesyl diphosphate. Geranyl diphosphate + Isopentenyl diphosphate <=> Diphosphate + trans,trans-Farnesyl diphosphate (R02003, EC 2.5.1.10). Catalysed by geranylgeranyl diphosphate synthase, type II: THTE_1982.
3) trans,trans-Farnesyl diphosphate + Isopentenyl diphosphate <=> Geranylgeranyl diphosphate. trans,trans-Farnesyl diphosphate + Isopentenyl diphosphate <=> Diphosphate + Geranylgeranyl diphosphate (R02061, EC 2.5.1.29). Catalysed by geranylgeranyl diphosphate synthase, type II: THTE_1982.

Glucuronate degradation, glucuronate => pyruvate + glyceraldehyde-3P (module M00061, partly present)
1) D-Glucuronate <=> D-Fructuronate (R01482, EC 5.3.1.12). Catalysed by glucuronate isomerase: THTE_3585.
2) D-Fructuronate <=> D-Mannonate. Reaction R02454. No gene is listed for this step.
3) D-Mannonate <=> 2-Dehydro-3-deoxy-D-gluconate. D-Mannonate <=> 2-Dehydro-3-deoxy-D-gluconate + H2O (R05606, EC 4.2.1.8). Catalysed by mannonate dehydratase: THTE_2599.
4) 2-Dehydro-3-deoxy-D-gluconate <=> 2-Dehydro-3-deoxy-6-phospho-D-gluconate. Reaction R01541. No gene is listed for this step.
5) 2-Dehydro-3-deoxy-6-phospho-D-gluconate <=> Pyruvate + D-Glyceraldehyde 3-phosphate. 2-Dehydro-3-deoxy-6-phospho-D-gluconate <=> D-Glyceraldehyde 3-phosphate + Pyruvate (R05605, EC 4.1.2.14). Catalysed by 2-dehydro-3-deoxyphosphogluconate aldolase / (4S)-4-hydroxy-2-oxoglutarate aldolase: THTE_1823.

Isoleucine biosynthesis, pyruvate => 2-oxobutanoate (module M00535, partly present)
1) Pyruvate <=> (R)-2-Methylmalate. Reaction R07399. No gene is listed for this step.
2) (R)-2-Methylmalate <=> 2-Methylmaleate. (R)-2-Methylmalate <=> 2-Methylmaleate + H2O (R03896, EC 4.2.1.35). Catalysed by 3-isopropylmalate/(R)-2-methylmalate dehydratase large subunit: THTE_2511; 3-isopropylmalate/(R)-2-methylmalate dehydratase small subunit: THTE_2510.
3) 2-Methylmaleate <=> D-erythro-3-Methylmalate. 2-Methylmaleate + H2O <=> D-erythro-3-Methylmalate (R03898, EC 4.2.1.35). Catalysed by 3-isopropylmalate/(R)-2-methylmalate dehydratase large subunit: THTE_2511; 3-isopropylmalate/(R)-2-methylmalate dehydratase small subunit: THTE_2510.
4) D-erythro-3-Methylmalate <=> 2-Oxobutanoate. 2-Oxobutanoate + CO2 + NADH + H+ <=> D-erythro-3-Methylmalate + NAD+ (R00994, EC 1.1.1.85). Catalysed by 3-isopropylmalate dehydrogenase: THTE_4037.

Dissimilatory nitrate reduction, nitrate => ammonia (module M00530, partly present)
1) Nitrate <=> Nitrite. Nitrite + Acceptor + H2O <=> Nitrate + Reduced acceptor (R00798, EC 1.7.99.-). Catalysed by nitrate reductase / nitrite oxidoreductase, alpha subunit: THTE_1509; nitrate reductase / nitrite oxidoreductase, beta subunit: THTE_1508. Alternatively: Nitrate + Hydroquinone <=> Nitrite + Quinone + H2O (R09497, EC 1.7.5.1). Catalysed by nitrate reductase / nitrite oxidoreductase, alpha subunit: THTE_1509; nitrate reductase / nitrite oxidoreductase, beta subunit: THTE_1508.
2) Nitrite <=> Ammonia. Ammonia + 2 H2O + 6 Ferricytochrome c <=> Nitrite + 6 Ferrocytochrome c + 6 H+ (R05712, EC 1.7.2.2). Catalysed by nitrite reductase (cytochrome c-552): THTE_1450; cytochrome c nitrite reductase small subunit: THTE_1449.

Lipoic acid biosynthesis, plants and bacteria, octanoyl-ACP => dihydrolipoyl-E2/H (module M00881, partly present)
1) Octanoyl-[acp] <=> [Lipoyl-carrier protein E2]-N6-octanoyl-L-lysine. Reaction R12427. No gene is listed for this step.
2) [Lipoyl-carrier protein E2]-N6-octanoyl-L-lysine <=> Enzyme N6-(dihydrolipoyl)lysine. [Lipoyl-carrier protein E2]-N6-octanoyl-L-lysine + [Fe-S] cluster scaffold protein carrying a [4Fe-4S]2+ cluster + 2 S-Adenosyl-L-methionine + 2 Reduced [2Fe-2S] ferredoxin + 8 H+ <=> Enzyme N6-(dihydrolipoyl)lysine + [Fe-S] cluster scaffold protein + 2 Hydrogen sulfide + 4 Fe2+ + 2 L-Methionine + 2 5'-Deoxyadenosine + 2 Oxidized [2Fe-2S] ferredoxin (R12423, EC 2.8.1.8). Catalysed by lipoyl synthase: THTE_0484.
3) From the substrate of step 1: Octanoyl-[acp] <=> [Glycine cleavage system H]-N6-octanoyl-L-lysine. Octanoyl-[acp] + Glycine cleavage system H <=> [Glycine cleavage system H]-N6-octanoyl-L-lysine + Acyl-carrier protein (R12428, EC 2.3.1.181). Catalysed by lipoyl(octanoyl) transferase: THTE_3088.
4) [Glycine cleavage system H]-N6-octanoyl-L-lysine <=> Dihydrolipoylprotein. [Glycine cleavage system H]-N6-octanoyl-L-lysine + [Fe-S] cluster scaffold protein carrying a [4Fe-4S]2+ cluster + 2 S-Adenosyl-L-methionine + 2 Reduced [2Fe-2S] ferredoxin + 8 H+ <=> Dihydrolipoylprotein + [Fe-S] cluster scaffold protein + 2 Hydrogen sulfide + 4 Fe2+ + 2 L-Methionine + 2 5'-Deoxyadenosine + 2 Oxidized [2Fe-2S] ferredoxin (R12424, EC 2.8.1.8). Catalysed by lipoyl synthase: THTE_0484.

Thiamine salvage pathway, HMP/HET => TMP (module M00899, partly present)
1) 5-(2-Hydroxyethyl)-4-methylthiazole <=> 4-Methyl-5-(2-phosphooxyethyl)thiazole. Reaction R04448. No gene is listed for this step.
2) New starting compound: 4-Amino-5-hydroxymethyl-2-methylpyrimidine <=> 4-Amino-2-methyl-5-(phosphooxymethyl)pyrimidine. ATP + 4-Amino-5-hydroxymethyl-2-methylpyrimidine <=> ADP + 4-Amino-2-methyl-5-(phosphooxymethyl)pyrimidine (R03471, EC 2.7.1.49). Catalysed by hydroxymethylpyrimidine/phosphomethylpyrimidine kinase: THTE_4395.
3) 4-Amino-2-methyl-5-(phosphooxymethyl)pyrimidine <=> 4-Amino-5-hydroxymethyl-2-methylpyrimidine diphosphate. Reaction R04509 (THTE_4395), as in step 7 of module M00127.
4) 4-Amino-5-hydroxymethyl-2-methylpyrimidine diphosphate + 4-Methyl-5-(2-phosphooxyethyl)thiazole <=> Thiamin monophosphate. 4-Amino-5-hydroxymethyl-2-methylpyrimidine diphosphate + 4-Methyl-5-(2-phosphooxyethyl)thiazole <=> Diphosphate + Thiamin monophosphate (R03223, EC 2.5.1.3). Catalysed by thiamine-phosphate pyrophosphorylase: THTE_3106.

UDP-GalNAcA biosynthesis, UDP-GlcNAc => UDP-GalNAcA (module M01036, partly present)
1) UDP-N-acetyl-alpha-D-glucosamine <=> UDP-N-acetyl-2-amino-2-deoxy-D-glucuronate. UDP-N-acetyl-alpha-D-glucosamine + 2 NAD+ + H2O <=> UDP-N-acetyl-2-amino-2-deoxy-D-glucuronate + 2 NADH + 2 H+ (R00421, EC 1.1.1.136). Catalysed by UDP-N-acetyl-D-glucosamine dehydrogenase: THTE_1439.
2) UDP-N-acetyl-2-amino-2-deoxy-D-glucuronate <=> UDP-N-acetyl-D-galactosaminuronic acid (R08706, EC 5.1.3.45). Catalysed by UDP-N-acetylglucosamine/UDP-N-acetyl-alpha-D-glucosaminouronate 4-epimerase: THTE_4151.
3) From the substrate of step 1: UDP-N-acetyl-alpha-D-glucosamine <=> UDP-N-acetyl-D-galactosamine (R00418, EC 5.1.3.7). Catalysed by UDP-N-acetylglucosamine/UDP-N-acetyl-alpha-D-glucosaminouronate 4-epimerase: THTE_4151.
4) UDP-N-acetyl-D-galactosamine <=> UDP-N-acetyl-D-galactosaminuronic acid. Reaction R06894. No gene is listed for this step.

Serine biosynthesis, glycerate-3P => serine (module M00020, partly present)
1) 3-Phospho-D-glycerate <=> 3-Phosphonooxypyruvate. 3-Phospho-D-glycerate + NAD+ <=> 3-Phosphonooxypyruvate + NADH + H+ (R01513, EC 1.1.1.95). Catalysed by D-3-phosphoglycerate dehydrogenase / 2-oxoglutarate reductase: THTE_1813.
2) 3-Phosphonooxypyruvate <=> O-Phospho-L-serine. O-Phospho-L-serine + 2-Oxoglutarate <=> 3-Phosphonooxypyruvate + L-Glutamate (R04173, EC 2.6.1.52). Catalysed by phosphoserine aminotransferase: THTE_0612.
3) O-Phospho-L-serine <=> L-Serine. Reaction R00582. No gene is listed for this step.

Methionine degradation (module M00035, partly present)
1) L-Methionine <=> S-Adenosyl-L-methionine. Orthophosphate + Diphosphate + S-Adenosyl-L-methionine <=> ATP + L-Methionine + H2O (R00177, EC 2.5.1.6). Catalysed by S-adenosylmethionine synthetase: THTE_2321.
2) S-Adenosyl-L-methionine <=> S-Adenosyl-L-homocysteine. Reaction R04858. No gene is listed for this step.
3) S-Adenosyl-L-homocysteine <=> L-Homocysteine. S-Adenosyl-L-homocysteine + H2O <=> Adenosine + L-Homocysteine (R00192, EC 3.13.2.1). Catalysed by adenosylhomocysteinase: THTE_2774.
4) L-Serine + L-Homocysteine <=> L-Cystathionine. Reaction R01290. No gene is listed for this step.

Polyamine biosynthesis, arginine => agmatine => putrescine => spermidine (module M00133, partly present)
1) L-Arginine <=> Agmatine. L-Arginine <=> Agmatine + CO2 (R00566, EC 4.1.1.19). Catalysed by arginine decarboxylase: THTE_0866.
2) Agmatine <=> Putrescine. Reaction R01157. No gene is listed for this step.
3) New starting compound: S-Adenosyl-L-methionine <=> S-Adenosylmethioninamine. S-Adenosyl-L-methionine + H+ <=> S-Adenosylmethioninamine + CO2 (R00178, EC 4.1.1.50). Catalysed by S-adenosylmethionine decarboxylase: THTE_2395.
4) S-Adenosylmethioninamine + Putrescine <=> Spermidine. Reaction R01920. No gene is listed for this step.

Glycogen degradation, glycogen => glucose-6P (module M00855, partly present)
1) Starch <=> D-Glucose 1-phosphate. Starch + Orthophosphate <=> Amylose + D-Glucose 1-phosphate (R02111, EC 2.4.1.1). Catalysed by glycogen phosphorylase: THTE_0791; 4-alpha-glucanotransferase: THTE_2143; 4-alpha-glucanotransferase: THTE_3783.
2) D-Glucose 1-phosphate <=> D-Glucose 6-phosphate (R08639, EC 5.4.2.2). Catalysed by phosphoglucomutase: THTE_3829.

UDP-GlcNAc biosynthesis, eukaryotes, Fru-6P => UDP-GlcNAc (module M00892, partly present)
1) D-Fructose 6-phosphate <=> D-Glucosamine 6-phosphate. L-Glutamine + D-Fructose 6-phosphate <=> L-Glutamate + D-Glucosamine 6-phosphate (R00768, EC 2.6.1.16). Catalysed by glutamine---fructose-6-phosphate transaminase (isomerizing): THTE_1437, THTE_4380.
2) D-Glucosamine 6-phosphate <=> N-Acetyl-D-glucosamine 6-phosphate. Reaction R02058. No gene is listed for this step.
3) N-Acetyl-D-glucosamine 6-phosphate <=> N-Acetyl-alpha-D-glucosamine 1-phosphate. Reaction R08193. No gene is listed for this step.
4) N-Acetyl-alpha-D-glucosamine 1-phosphate <=> UDP-N-acetyl-alpha-D-glucosamine. UTP + N-Acetyl-alpha-D-glucosamine 1-phosphate <=> Diphosphate + UDP-N-acetyl-alpha-D-glucosamine (R00416, EC 2.7.7.23). Catalysed by UDP-N-acetylglucosamine/UDP-N-acetylgalactosamine diphosphorylase: THTE_2792.

Guanine ribonucleotide degradation, GMP => Urate (module M00959, partly present)
1) GMP <=> Guanosine. GMP + H2O <=> Guanosine + Orthophosphate (R01227, EC 3.1.3.5). Catalysed by 5'/3'-nucleotidase: THTE_2537.
2) Guanosine <=> Guanine. Guanosine + Orthophosphate <=> Guanine + alpha-D-Ribose 1-phosphate (R02147, EC 2.4.2.1). Catalysed by purine-nucleoside phosphorylase: THTE_3732.
3) Guanine <=> Xanthine. Reaction R01676. No gene is listed for this step.
4) Xanthine <=> Urate. Reaction R02103 or R02107. No gene is listed for this step.

GDP-DDmanHep biosynthesis, sedoheptulose-7P => GDP-DDmanHep (module M01028, partly present)
1) Sedoheptulose 7-phosphate <=> D-glycero-alpha-D-manno-Heptose 7-phosphate (R09769, EC 5.3.1.28). Catalysed by D-sedoheptulose 7-phosphate isomerase: THTE_3494.
2) D-glycero-alpha-D-manno-Heptose 7-phosphate <=> D-glycero-alpha-D-manno-Heptose 1,7-bisphosphate. D-glycero-alpha-D-manno-Heptose 7-phosphate + ATP <=> D-glycero-alpha-D-manno-Heptose 1,7-bisphosphate + ADP (R09770, EC 2.7.1.168). Catalysed by D-glycero-alpha-D-manno-heptose-7-phosphate kinase: THTE_1816.
3) D-glycero-alpha-D-manno-Heptose 1,7-bisphosphate <=> D-glycero-alpha-D-manno-Heptose 1-phosphate. Reaction R09771. No gene is listed for this step.
4) D-glycero-alpha-D-manno-Heptose 1-phosphate <=> GDP-D-glycero-alpha-D-manno-heptose. Reaction R09772. No gene is listed for this step.

Further reactions
  trans-Hexadec-2-enoyl-CoA <=> (S)-3-Hydroxyhexadecanoyl-CoA. (S)-3-Hydroxyhexadecanoyl-CoA <=> trans-Hexadec-2-enoyl-CoA + H2O (R04738, EC 4.2.1.17). Catalysed by 3-hydroxyacyl-CoA dehydrogenase / enoyl-CoA hydratase / 3-hydroxybutyryl-CoA epimerase: THTE_3079.
  (S)-3-Hydroxyhexadecanoyl-CoA <=> 3-Oxopalmitoyl-CoA. (S)-3-Hydroxyhexadecanoyl-CoA + NAD+ <=> 3-Oxopalmitoyl-CoA + NADH + H+ (R04737, EC 1.1.1.35). Catalysed by 3-hydroxyacyl-CoA dehydrogenase / enoyl-CoA hydratase / 3-hydroxybutyryl-CoA epimerase: THTE_3079.
  trans-Tetradec-2-enoyl-CoA <=> (S)-3-Hydroxytetradecanoyl-CoA. (S)-3-Hydroxytetradecanoyl-CoA <=> trans-Tetradec-2-enoyl-CoA + H2O (R04740, EC 4.2.1.17). Catalysed by 3-hydroxyacyl-CoA dehydrogenase / enoyl-CoA hydratase / 3-hydroxybutyryl-CoA epimerase: THTE_3079.
  (S)-3-Hydroxytetradecanoyl-CoA <=> 3-Oxotetradecanoyl-CoA. (S)-3-Hydroxytetradecanoyl-CoA + NAD+ <=> 3-Oxotetradecanoyl-CoA + NADH (R04739, EC 1.1.1.35). Catalysed by 3-hydroxyacyl-CoA dehydrogenase / enoyl-CoA hydratase / 3-hydroxybutyryl-CoA epimerase: THTE_3079.
  2-trans-Dodecenoyl-CoA <=> (S)-3-Hydroxydodecanoyl-CoA. (S)-3-Hydroxydodecanoyl-CoA <=> 2-trans-Dodecenoyl-CoA + H2O (R04170, EC 4.2.1.17). Catalysed by 3-hydroxyacyl-CoA dehydrogenase / enoyl-CoA hydratase / 3-hydroxybutyryl-CoA epimerase: THTE_3079.
  (S)-3-Hydroxydodecanoyl-CoA <=> 3-Oxododecanoyl-CoA. (S)-3-Hydroxydodecanoyl-CoA + NAD+ <=> 3-Oxododecanoyl-CoA + NADH + H+ (R04741, EC 1.1.1.35). Catalysed by 3-hydroxyacyl-CoA dehydrogenase / enoyl-CoA hydratase / 3-hydroxybutyryl-CoA epimerase: THTE_3079.
  trans-Dec-2-enoyl-CoA <=> (S)-Hydroxydecanoyl-CoA. (S)-Hydroxydecanoyl-CoA <=> trans-Dec-2-enoyl-CoA + H2O (R04744, EC 4.2.1.17). Catalysed by 3-hydroxyacyl-CoA dehydrogenase / enoyl-CoA hydratase / 3-hydroxybutyryl-CoA epimerase: THTE_3079.
  trans-Oct-2-enoyl-CoA <=> (S)-3-Hydroxyoctanoyl-CoA. (S)-3-Hydroxyoctanoyl-CoA <=> trans-Oct-2-enoyl-CoA + H2O (R04746, EC 4.2.1.17). Catalysed by 3-hydroxyacyl-CoA dehydrogenase / enoyl-CoA hydratase / 3-hydroxybutyryl-CoA epimerase: THTE_3079.
  (S)-3-Hydroxyoctanoyl-CoA <=> 3-Oxooctanoyl-CoA. (S)-3-Hydroxyoctanoyl-CoA + NAD+ <=> 3-Oxooctanoyl-CoA + NADH + H+ (R04745, EC 1.1.1.35). Catalysed by 3-hydroxyacyl-CoA dehydrogenase / enoyl-CoA hydratase / 3-hydroxybutyryl-CoA epimerase: THTE_3079.
  trans-Hex-2-enoyl-CoA <=> (S)-Hydroxyhexanoyl-CoA. (S)-Hydroxyhexanoyl-CoA <=> trans-Hex-2-enoyl-CoA + H2O (R04749, EC 4.2.1.17). Catalysed by 3-hydroxyacyl-CoA dehydrogenase / enoyl-CoA hydratase / 3-hydroxybutyryl-CoA epimerase: THTE_3079.
  (S)-Hydroxyhexanoyl-CoA <=> 3-Oxohexanoyl-CoA. (S)-Hydroxyhexanoyl-CoA + NAD+ <=> 3-Oxohexanoyl-CoA + NADH + H+ (R04748, EC 1.1.1.35). Catalysed by 3-hydroxyacyl-CoA dehydrogenase / enoyl-CoA hydratase / 3-hydroxybutyryl-CoA epimerase: THTE_3079.
  Crotonoyl-CoA <=> (S)-3-Hydroxybutanoyl-CoA. (S)-3-Hydroxybutanoyl-CoA <=> Crotonoyl-CoA + H2O (R03026, EC 4.2.1.17). Catalysed by 3-hydroxyacyl-CoA dehydrogenase / enoyl-CoA hydratase / 3-hydroxybutyryl-CoA epimerase: THTE_3079.
  (S)-3-Hydroxybutanoyl-CoA <=> Acetoacetyl-CoA. (S)-3-Hydroxybutanoyl-CoA + NAD+ <=> Acetoacetyl-CoA + NADH + H+ (R01975, EC 1.1.1.35). Catalysed by 3-hydroxyacyl-CoA dehydrogenase / enoyl-CoA hydratase / 3-hydroxybutyryl-CoA epimerase: THTE_3079.
  3-Hydroxypropionyl-CoA <=> Propenoyl-CoA. 3-Hydroxypropionyl-CoA <=> Propenoyl-CoA + H2O (R03045, EC 4.2.1.17). Catalysed by 3-hydroxyacyl-CoA dehydrogenase / enoyl-CoA hydratase / 3-hydroxybutyryl-CoA epimerase: THTE_3079.
  Propenoyl-CoA <=> Propanoyl-CoA. Propanoyl-CoA + NADP+ <=> Propenoyl-CoA + NADPH + H+ (R00919, EC 1.3.1.-). Catalysed by acrylyl-CoA reductase (NADPH): THTE_2448.
  4-Hydroxy-2-oxopentanoate <=> Pyruvate + Acetaldehyde. Acetaldehyde + Pyruvate <=> 4-Hydroxy-2-oxopentanoate (R00750, EC 4.1.3.39). Catalysed by 4-hydroxy 2-oxovalerate aldolase: THTE_4184.
  Pyruvate <=> Phosphoenolpyruvate. ATP + Pyruvate + Orthophosphate <=> AMP + Phosphoenolpyruvate + Diphosphate (R00206, EC 2.7.9.1). Catalysed by pyruvate, orthophosphate dikinase: THTE_3681.
  2-Oxoglutarate <=> L-Glutamate. L-Glutamate + NADP+ + H2O <=> 2-Oxoglutarate + Ammonia + NADPH + H+ (R00248, EC 1.4.1.13). Catalysed by glutamate synthase (NADPH) small chain: THTE_0668.
  D-Erythrose 4-phosphate + Glycerone phosphate <=> Sedoheptulose 1,7-bisphosphate. Sedoheptulose 1,7-bisphosphate <=> Glycerone phosphate + D-Erythrose 4-phosphate (R01829, EC 4.1.2.13). Catalysed by fructose-bisphosphate aldolase, class II: THTE_1419.
  5'-Methylthioadenosine <=> 5-Methylthio-D-ribose. 5'-Methylthioadenosine + H2O <=> Adenine + 5-Methylthio-D-ribose (R01401, EC 3.2.2.9). Catalysed by adenosylhomocysteine nucleosidase: THTE_0234.
  S-Methyl-5-thio-D-ribose 1-phosphate <=> S-Methyl-5-thio-D-ribulose 1-phosphate (R04420, EC 5.3.1.23). Catalysed by methylthioribose-1-phosphate isomerase: THTE_2142.
  Uroporphyrinogen III <=> Precorrin 2. 2 S-Adenosyl-L-methionine + Uroporphyrinogen III <=> 2 S-Adenosyl-L-homocysteine + Precorrin 2 (R03194, EC 2.1.1.107). Catalysed by uroporphyrinogen III methyltransferase / synthase: THTE_2214.
  Sirohydrochlorin <=> Cobalt-sirohydrochlorin. Sirohydrochlorin + Cobalt ion <=> Cobalt-sirohydrochlorin + 2 H+ (R05807, EC 4.99.1.3). Catalysed by sirohydrochlorin cobaltochelatase: THTE_2797.
  Cobalt-precorrin 4 <=> Cobalt-precorrin 5A. Cobalt-precorrin 4 + S-Adenosyl-L-methionine <=> Cobalt-precorrin 5A + S-Adenosyl-L-homocysteine (R05810, EC 2.1.1.271). Catalysed by precorrin-4/cobalt-precorrin-4 C11-methyltransferase: THTE_3634.
  Cobalt-dihydro-precorrin 6 <=> Cobalt-precorrin 7. Cobalt-dihydro-precorrin 6 + S-Adenosyl-L-methionine <=> Cobalt-precorrin 7 + S-Adenosyl-L-homocysteine + CO2 (R07774, EC 2.1.1.196). Catalysed by precorrin-6B C5,15-methyltransferase / cobalt-precorrin-6B C5,C15-methyltransferase: THTE_2278.
  Cobalt-precorrin 7 <=> Cobalt-precorrin 8. Cobalt-precorrin 7 + S-Adenosyl-L-methionine <=> Cobalt-precorrin 8 + S-Adenosyl-L-homocysteine (R07775, EC 2.1.1.289). Catalysed by precorrin-6B C5,15-methyltransferase / cobalt-precorrin-6B C5,C15-methyltransferase: THTE_2278.
  Cobyrinate <=> Cob(II)yrinate a,c diamide. Cobyrinate + 2 L-Glutamine + 2 ATP + 2 H2O <=> Cob(II)yrinate a,c diamide + 2 L-Glutamate + 2 ADP + 2 Orthophosphate (R05815, EC 6.3.5.11). Catalysed by cobyrinic acid a,c-diamide synthase: THTE_2860.
  trans-Anhydromevalonate 5-phosphate <=> Isopentenyl phosphate. trans-Anhydromevalonate 5-phosphate <=> Isopentenyl phosphate + CO2 (R12895, EC 4.1.1.126). Catalysed by flavin prenyltransferase: THTE_2439.
  (1R,6R)-6-Hydroxy-2-succinylcyclohexa-2,4-diene-1-carboxylate <=> 2-Succinylbenzoate. 2-Succinylbenzoate + H2O <=> (1R,6R)-6-Hydroxy-2-succinylcyclohexa-2,4-diene-1-carboxylate (R04031, EC 4.2.1.113). Catalysed by o-succinylbenzoate synthase: THTE_2073.
  L-2-Aminoadipate <=> 2-Oxoadipate. L-2-Aminoadipate + 2-Oxoglutarate <=> 2-Oxoadipate + L-Glutamate (R01939, EC 2.6.1.39). Catalysed by 2-aminoadipate transaminase: THTE_0064.
  Precorrin 4 <=> Precorrin 5. S-Adenosyl-L-methionine + Precorrin 4 <=> S-Adenosyl-L-homocysteine + Precorrin 5 (R05181, EC 2.1.1.133). Catalysed by precorrin-4/cobalt-precorrin-4 C11-methyltransferase: THTE_3634.
  Precorrin 6Y <=> Precorrin 8X. 2 S-Adenosyl-L-methionine + Precorrin 6Y <=> 2 S-Adenosyl-L-homocysteine + Precorrin 8X + CO2 (R05149, EC 2.1.1.132). Catalysed by precorrin-6B C5,15-methyltransferase / cobalt-precorrin-6B C5,C15-methyltransferase: THTE_2278.
  Hydrogenobyrinate <=> Hydrogenobyrinate a,c diamide. Hydrogenobyrinate + 2 L-Glutamine + 2 ATP + 2 H2O <=> Hydrogenobyrinate a,c diamide + 2 Orthophosphate + 2 L-Glutamate + 2 ADP (R05224, EC 6.3.5.9). Catalysed by cobyrinic acid a,c-diamide synthase: THTE_2860.
  D-Glycerate <=> 2-Phospho-D-glycerate. D-Glycerate + ATP <=> 2-Phospho-D-glycerate + ADP (R08572, EC 2.7.1.165). Catalysed by glycerate 2-kinase: THTE_3735.
  Glycolate + Oxygen <=> Glyoxylate + Hydrogen peroxide (R00475, EC 1.1.3.15). Catalysed by glycolate dehydrogenase FAD-linked subunit: THTE_2185; glycolate dehydrogenase FAD-binding subunit: THTE_2186; glycolate dehydrogenase iron-sulfur subunit: THTE_2187.
  Glyoxylate + L-Glutamate <=> 2-Oxoglutarate + Glycine. Glycine + 2-Oxoglutarate <=> Glyoxylate + L-Glutamate (R00372, EC 2.6.1.-). Catalysed by 2-aminoadipate transaminase: THTE_0064.
  Glyoxylate <=> Glycine. L-Alanine + Glyoxylate <=> Pyruvate + Glycine (R00369, EC 2.6.1.-). Catalysed by 2-aminoadipate transaminase: THTE_0064.
  D-Ribulose 1-phosphate <=> Glycerone phosphate. D-Ribulose 1-phosphate <=> Glycerone phosphate + Glycolaldehyde (R12696, EC 4.1.2.17). Catalysed by L-fuculose-phosphate aldolase: THTE_1325.
  Demethylmenaquinol <=> Menaquinol. Demethylmenaquinol + S-Adenosyl-L-methionine <=> Menaquinol + S-Adenosyl-L-homocysteine (R09736, EC 2.1.1.163). Catalysed by demethylmenaquinone methyltransferase / 2-methoxy-6-polyprenyl-1,4-benzoquinol methylase: THTE_2440.
  4-Hydroxybenzoate + all-trans-Polyprenyl diphosphate <=> 4-Hydroxy-3-polyprenylbenzoate. all-trans-Polyprenyl diphosphate + 4-Hydroxybenzoate <=> 4-Hydroxy-3-polyprenylbenzoate + Diphosphate (R05000, EC 2.5.1.39). Catalysed by 4-hydroxybenzoate polyprenyltransferase: THTE_2438.
  4-Hydroxy-3-polyprenylbenzoate <=> 2-Polyprenylphenol. 2-Polyprenylphenol + CO2 <=> 4-Hydroxy-3-polyprenylbenzoate (R04985, EC 4.1.1.98). Catalysed by 4-hydroxy-3-polyprenylbenzoate decarboxylase: THTE_0011; flavin prenyltransferase: THTE_2439.
  2-Methoxy-6-all-trans-polyprenyl-1,4-benzoquinol <=> 5-Methoxy-2-methyl-3-(all-trans-polyprenyl)benzene-1,4-diol. S-Adenosyl-L-methionine + 2-Methoxy-6-all-trans-polyprenyl-1,4-benzoquinol <=> S-Adenosyl-L-homocysteine + 5-Methoxy-2-methyl-3-(all-trans-polyprenyl)benzene-1,4-diol (R09737, EC 2.1.1.201). Catalysed by demethylmenaquinone methyltransferase / 2-methoxy-6-polyprenyl-1,4-benzoquinol methylase: THTE_2440.
  Xylitol <=> D-Xylulose. Xylitol + NAD+ <=> D-Xylulose + NADH + H+ (R01896, EC 1.1.1.14). Catalysed by L-iditol 2-dehydrogenase: THTE_3976.
  D-Xylulose <=> D-Xylulose 5-phosphate. ATP + D-Xylulose <=> ADP + D-Xylulose 5-phosphate (R01639, EC 2.7.1.17). Catalysed by xylulokinase: THTE_0598.
  N-Succinyl-2-L-amino-6-oxoheptanedioate <=> N-Succinyl-LL-2,6-diaminoheptanedioate. N-Succinyl-LL-2,6-diaminoheptanedioate + 2-Oxoglutarate <=> N-Succinyl-2-L-amino-6-oxoheptanedioate + L-Glutamate (R04475, EC 2.6.1.17). Catalysed by acetylornithine/N-succinyldiaminopimelate aminotransferase: THTE_0905.
  Cob(II)yrinate a,c diamide <=> Adenosyl cobyrinate a,c diamide. 2 ATP + 2 Cob(II)yrinate a,c diamide + [Reduced NADPH---hemoprotein reductase] <=> 2 Triphosphate + 2 Adenosyl cobyrinate a,c diamide + [Oxidized NADPH---hemoprotein reductase] (R12184, EC 2.5.1.17). Catalysed by cob(I)alamin adenosyltransferase: THTE_3412.
  trans-Cinnamate <=> cis-3-(3-Carboxyethenyl)-3,5-cyclohexadiene-1,2-diol. trans-Cinnamate + Oxygen + NADH + H+ <=> cis-3-(3-Carboxyethenyl)-3,5-cyclohexadiene-1,2-diol + NAD+ (R06783, EC 1.14.12.19). Catalysed by 3-phenylpropionate/trans-cinnamate dioxygenase ferredoxin component: THTE_4297.
  2-Hydroxy-6-ketononatrienedioate <=> 2-Hydroxy-2,4-pentadienoate. 2-Hydroxy-6-ketononatrienedioate + H2O <=> 2-Hydroxy-2,4-pentadienoate + Fumarate (R06789, EC 3.7.1.14). Catalysed by 2-hydroxy-6-oxonona-2,4-dienedioate hydrolase: THTE_1541.
  (GlcA)2 (GlcN)1 (GlcNAc)1 (LIdoA)1 (S)4 <=> (GlcA)2 (GlcN)1 (GlcNAc)1 (LIdoA)1 (S)3. G13034 + H2O <=> G13035 + Sulfate (R07812, EC 3.1.6.13). Catalysed by iduronate 2-sulfatase: THTE_1564, THTE_3218, THTE_3574.
  (GlcA)2 (GlcN)1 (GlcNAc)1 (S)3 <=> (GlcA)2 (GlcN)1 (GlcNAc)1 (S)2. G13036 + H2O <=> G13037 + Sulfate (R07814, EC 3.10.1.1). Catalysed by N-sulfoglucosamine sulfohydrolase: THTE_0818, THTE_2855, THTE_2871.
  5-Carboxy-2-pentenoyl-CoA <=> (3S)-3-Hydroxyadipyl-CoA. 5-Carboxy-2-pentenoyl-CoA + H2O <=> (3S)-3-Hydroxyadipyl-CoA (R06942, EC 4.2.1.17). Catalysed by 3-hydroxyacyl-CoA dehydrogenase / enoyl-CoA hydratase / 3-hydroxybutyryl-CoA epimerase: THTE_3079.
  (3S)-3-Hydroxyadipyl-CoA <=> 3-Oxoadipyl-CoA. (3S)-3-Hydroxyadipyl-CoA + NAD+ <=> 3-Oxoadipyl-CoA + NADH + H+ (R06941, EC 1.1.1.35). Catalysed by 3-hydroxyacyl-CoA dehydrogenase / enoyl-CoA hydratase / 3-hydroxybutyryl-CoA epimerase: THTE_3079.
  L-Formylkynurenine <=> L-Kynurenine. L-Formylkynurenine + H2O <=> Formate + L-Kynurenine (R01959, EC 3.5.1.9). Catalysed by arylformamidase: THTE_2808.
  (Z)-But-2-ene-1,2,3-tricarboxylate <=> (2S,3R)-3-Hydroxybutane-1,2,3-tricarboxylate. (2S,3R)-3-Hydroxybutane-1,2,3-tricarboxylate <=> (Z)-But-2-ene-1,2,3-tricarboxylate + H2O (R04425, EC 4.2.1.99). Catalysed by aconitate hydratase A / 2-methylisocitrate dehydratase: THTE_3127.
  L-Leucine <=> 4-Methyl-2-oxopentanoate. L-Leucine + 2-Oxoglutarate <=> 4-Methyl-2-oxopentanoate + L-Glutamate (R01090, EC 2.6.1.42). Catalysed by branched-chain amino acid aminotransferase: THTE_0500.
  Oxaloacetate <=> Phosphoenolpyruvate. ATP + Oxaloacetate <=> ADP + Phosphoenolpyruvate + CO2 (R00341, EC 4.1.1.49). Catalysed by phosphoenolpyruvate carboxykinase (ATP): THTE_0137.
  Oxaloacetate <=> L-Aspartate. L-Aspartate + 2-Oxoglutarate <=> Oxaloacetate + L-Glutamate (R00355, EC 2.6.1.1). Catalysed by aspartate aminotransferase: THTE_3651.
  Anthraniloyl-CoA <=> 2-Methylquinolin-4-ol. Anthraniloyl-CoA + 2 Malonyl-CoA <=> 2-Methylquinolin-4-ol + 3 CO2 + 3 CoA (R12049, EC 2.3.1.-). Catalysed by acyl carrier protein: THTE_2593, THTE_3529.
  Indoleglycerol phosphate <=> Indole. Indoleglycerol phosphate <=> Indole + D-Glyceraldehyde 3-phosphate (R02340, EC 4.2.1.20). Catalysed by tryptophan synthase alpha chain: THTE_2540; tryptophan synthase beta chain: THTE_2539; tryptophan synthase beta chain: THTE_2823.
  Nitric oxide <=> Nitrous oxide. 2 Nitric oxide + 2 Ferrocytochrome c + 2 H+ <=> Nitrous oxide + 2 Ferricytochrome c + H2O (R00294, EC 1.7.2.5). Catalysed by nitric oxide reductase subunit B: THTE_3645.
  Acetate <=> Acetyl-CoA. ATP + Acetate + CoA <=> AMP + Diphosphate + Acetyl-CoA (R00235, EC 6.2.1.1). Catalysed by acetyl-CoA synthetase: THTE_1589.
  L-Gulonate <=> L-Gulono-1,4-lactone. L-Gulono-1,4-lactone + H2O <=> L-Gulonate (R02933, EC 3.1.1.17). Catalysed by gluconolactonase: THTE_1497, THTE_2864.
  2-Oxo-3-hydroxy-4-phosphobutanoate <=> O-Phospho-4-hydroxy-L-threonine. O-Phospho-4-hydroxy-L-threonine + 2-Oxoglutarate <=> 2-Oxo-3-hydroxy-4-phosphobutanoate + L-Glutamate (R05085, EC 2.6.1.52). Catalysed by phosphoserine aminotransferase: THTE_0612.
  3-Amino-2-oxopropyl phosphate <=> Pyridoxine phosphate. 3-Amino-2-oxopropyl phosphate + 1-Deoxy-D-xylulose 5-phosphate <=> Pyridoxine phosphate + Orthophosphate + 2 H2O (R05838, EC 2.6.99.2). Catalysed by pyridoxine 5-phosphate synthase: THTE_2479.
  IMP <=> Inosine. IMP + H2O <=> Inosine + Orthophosphate (R01126, EC 3.1.3.5). Catalysed by 5'/3'-nucleotidase: THTE_2537.
  AMP <=> Adenosine. AMP + H2O <=> Adenosine + Orthophosphate (R00183, EC 3.1.3.5). Catalysed by 5'/3'-nucleotidase: THTE_2537.
  Inosine <=> Hypoxanthine. Inosine + Orthophosphate <=> Hypoxanthine + alpha-D-Ribose 1-phosphate (R01863, EC 2.4.2.1). Catalysed by purine-nucleoside phosphorylase: THTE_3732.
